trehalose biosynthesis IV in an organism or community that the file does not name
Subsystem of bin.57 (ParkinsonLab/Chicken_microbiome), a genome-scale metabolic model of an organism or community that the file does not name. It holds 3 reactions and 2 genes.

- Maltose <=> TRHL in the cytosol. Maltose alpha-D-glucosylmutase (EC 5.4.99.16), encoded by k141_686931_2_1339 or k141_842883_1449_3101. KEGG R01557, R06218; MetaNetX MNXR101757.
- alpha-Maltose <=> TRHL in the cytosol. Maltose alpha-D-glucosylmutase (EC 5.4.99.16), encoded by k141_686931_2_1339 or k141_842883_1449_3101.
- beta-Maltose <=> TRHL in the cytosol. Maltose alpha-D-glucosylmutase (EC 5.4.99.16), encoded by k141_686931_2_1339 or k141_842883_1449_3101.